model_updatedBiggDatabase (BioSystemsUM/bit-analysis): Transport (part 1 of 2)
Organism: an organism or community that the file does not name
203 reactions and 35 genes.
The model file names no subsystems; reactions are grouped by the subsystem or pathway that their identifiers have in BiGG, VMH, KEGG or MetaCyc, so a group may be only a fragment of its pathway.

1. atp c+h2o c+mg2 e→adp c+h c+mg2 c+pi c (MG2abc__cytop), EC 3.6.3.2
   mg2 e Magnesium [extracellular space] + atp c ATP C10H12N5O13P3 [cytosol] + h2o c H2O H2O [cytosol] → mg2 c Magnesium [cytosol] + pi c Phosphate [cytosol] + adp c ADP C10H12N5O10P2 [cytosol] + h c H+ [cytosol]
   Genes: WP_014621455

2. h e+k e⇌h c+k c (Kt2r_copy2__cytop)
   h e H+ [extracellular space] + k e Potassium [extracellular space] ⇌ h c H+ [cytosol] + k c Potassium [cytosol]
   Genes: WP_002883644

3. ala L e+h e⇌ala L c+h c (ALAt2r__cytop)
   h e H+ [extracellular space] + ala L e L-Alanine [extracellular space] ⇌ h c H+ [cytosol] + ala L c L-Alanine [cytosol]

4. ala L e+na1 e⇌ala L c+na1 c (ALAt4__cytop)
   na1 e Sodium [extracellular space] + ala L e L-Alanine [extracellular space] ⇌ na1 c Sodium [cytosol] + ala L c L-Alanine [cytosol]
   Genes: WP_002949990

5. gly e+na1 e⇌gly c+na1 c (GLYt4__cytop)
   na1 e Sodium [extracellular space] + gly e Glycine [extracellular space] ⇌ na1 c Sodium [cytosol] + gly c Glycine [cytosol]
   Genes: WP_002949990

6. gly e+h e⇌gly c+h c (GLYt2r__cytop)
   h e H+ [extracellular space] + gly e Glycine [extracellular space] ⇌ h c H+ [cytosol] + gly c Glycine [cytosol]
   Genes: WP_011681085 or WP_014621719

7. ac e+h e⇌ac c+h c (ACt2r__cytop)
   ac e Acetate [extracellular space] + h e H+ [extracellular space] ⇌ ac c Acetate [cytosol] + h c H+ [cytosol]

8. h e+4hphac e⇌h c+4hphac c (HPACt2r__cytop)
   h e H+ [extracellular space] + 4hphac e 4-Hydroxyphenylacetate [extracellular space] ⇌ 4hphac c 4-Hydroxyphenylacetate [cytosol] + h c H+ [cytosol]

9. h e+ile L e⇌h c+ile L c (ILEt2r__cytop)
   h e H+ [extracellular space] + ile L e L-Isoleucine [extracellular space] ⇌ h c H+ [cytosol] + ile L c L-Isoleucine [cytosol]
   Genes: WP_014621104

10. glc D e+h e⇌glc D c+h c (GLCt2__cytop)
   h e H+ [extracellular space] + glc D e D-Glucose [extracellular space] ⇌ h c H+ [cytosol] + glc D c D-Glucose [cytosol]

11. h e+so3 e⇌h c+so3 c (SO3t__cytop)
   so3 e Sulfite [extracellular space] + h e H+ [extracellular space] ⇌ h c H+ [cytosol] + so3 c Sulfite [cytosol]

12. etha e+h e⇌etha c+h c (ETHAt6__cytop)
   h e H+ [extracellular space] + etha e Ethanolamine [extracellular space] ⇌ h c H+ [cytosol] + etha c Ethanolamine [cytosol]

13. h c+ind3ac c⇌h e+ind3ac e (IND3ACt2r__cytop)
   h c H+ [cytosol] + ind3ac c Indole 3 acetate C10H8NO2 [cytosol] ⇌ h e H+ [extracellular space] + ind3ac e Indole 3 acetate C10H8NO2 [extracellular space]

14. h e+ser D e→h c+ser D c (DSERt2__cytop)
   h e H+ [extracellular space] + ser D e D-Serine [extracellular space] → h c H+ [cytosol] + ser D c D-Serine [cytosol]
   Genes: WP_011681085 or WP_014621719

15. h e+citr L e⇌citr L c+h c (CITRt2r__cytop)
   h e H+ [extracellular space] + citr L e L-Citrulline [extracellular space] ⇌ h c H+ [cytosol] + citr L c L-Citrulline [cytosol]

16. ala D e+h e⇌ala D c+h c (DALAt2r__cytop)
   ala D e D-Alanine [extracellular space] + h e H+ [extracellular space] ⇌ h c H+ [cytosol] + ala D c D-Alanine [cytosol]
   Genes: WP_011681085 or WP_014621719

17. ala D c+ppeptido c→0.8ala D e+0.9208peptido c (PEPTIDO__cytop)
   ppeptido c Ppeptido [cytosol] + ala D c D-Alanine [cytosol] → 0.8 ala D e D-Alanine [extracellular space] + 0.9208 peptido c Peptido [cytosol]

18. h e+lys L e⇌h c+lys L c (LYSt2r__cytop)
   h e H+ [extracellular space] + lys L e L-Lysine [extracellular space] ⇌ h c H+ [cytosol] + lys L c L-Lysine [cytosol]
   Genes: WP_011681085 or WP_014621719

19. adp c+pi c+4.0h e⇌atp c+3.0h c+h2o c (ATPS4r__cytop), EC 3.6.3.14
   pi c Phosphate [cytosol] + adp c ADP C10H12N5O10P2 [cytosol] + 4 h e H+ [extracellular space] ⇌ 3 h c H+ [cytosol] + atp c ATP C10H12N5O13P3 [cytosol] + h2o c H2O H2O [cytosol]

20. glu L e+h e⇌glu L c+h c (GLUt2r__cytop)
   glu L e L-Glutamate [extracellular space] + h e H+ [extracellular space] ⇌ h c H+ [cytosol] + glu L c L-Glutamate [cytosol]

21. glu L c⇌glu L r (GLUtr__cytop)
   glu L c L-Glutamate [cytosol] ⇌ glu L r L-Glutamate [endoplasmic reticulum]

22. h e+pac e⇌h c+pac c (PACt2r__cytop)
   h e H+ [extracellular space] + pac e Phenylacetic acid [extracellular space] ⇌ h c H+ [cytosol] + pac c Phenylacetic acid [cytosol]

23. h e+pnto R e⇌h c+pnto R c (PNTOt2__cytop)
   pnto R e (R)-Pantothenate [extracellular space] + h e H+ [extracellular space] ⇌ h c H+ [cytosol] + pnto R c (R)-Pantothenate [cytosol]

24. h e+fol e⇌h c+fol c (FOLt__cytop)
   fol e Folate [extracellular space] + h e H+ [extracellular space] ⇌ h c H+ [cytosol] + fol c Folate [cytosol]

25. h e+4abz e⇌4abz c+h c (4ABZt2r__cytop)
   h e H+ [extracellular space] + 4abz e 4-Aminobenzoate [extracellular space] ⇌ h c H+ [cytosol] + 4abz c 4-Aminobenzoate [cytosol]

26. cit e+h e⇌cit c+h c (CITt2r__cytop)
   h e H+ [extracellular space] + cit e Citrate [extracellular space] ⇌ h c H+ [cytosol] + cit c Citrate [cytosol]

27. h e+pyr e⇌h c+pyr c (PYRt2__cytop)
   h e H+ [extracellular space] + pyr e Pyruvate [extracellular space] ⇌ h c H+ [cytosol] + pyr c Pyruvate [cytosol]

28. h e+alac S e⇌alac S c+h c (ALACt2r__cytop)
   h e H+ [extracellular space] + alac S e (S)-2-Acetolactate [extracellular space] ⇌ h c H+ [cytosol] + alac S c (S)-2-Acetolactate [cytosol]

29. h e+val L e⇌h c+val L c (VALt2r__cytop)
   h e H+ [extracellular space] + val L e L-Valine [extracellular space] ⇌ h c H+ [cytosol] + val L c L-Valine [cytosol]
   Genes: WP_014621104

30. cys L e+h e⇌cys L c+h c (CYSt2r__cytop)
   h e H+ [extracellular space] + cys L e L-Cysteine [extracellular space] ⇌ h c H+ [cytosol] + cys L c L-Cysteine [cytosol]

31. h c+2.0cl e⇌2.0cl c+h e (CLt3r_2__cytop)
   h c H+ [cytosol] + 2 cl e Chloride [extracellular space] ⇌ h e H+ [extracellular space] + 2 cl c Chloride [cytosol]

32. h e+ura e→h c+ura c (URAt2__cytop)
   ura e Uracil [extracellular space] + h e H+ [extracellular space] → h c H+ [cytosol] + ura c Uracil [cytosol]
   Genes: WP_002953094

33. h e+actn R e⇌h c+actn R c (ACTNt2r__cytop)
   actn R e R Acetoin C4H8O2 [extracellular space] + h e H+ [extracellular space] ⇌ actn R c R Acetoin C4H8O2 [cytosol] + h c H+ [cytosol]

34. h e+leu L e⇌h c+leu L c (LEUt2r__cytop)
   h e H+ [extracellular space] + leu L e L-Leucine [extracellular space] ⇌ h c H+ [cytosol] + leu L c L-Leucine [cytosol]
   Genes: WP_014621104

35. h e+his L e→h c+his L c (HISt2r__cytop)
   h e H+ [extracellular space] + his L e L-Histidine [extracellular space] → h c H+ [cytosol] + his L c L-Histidine [cytosol]

36. h e+mal D e→h c+mal D c (MAL_Dt2__cytop)
   h e H+ [extracellular space] + mal D e D-Malate [extracellular space] → h c H+ [cytosol] + mal D c D-Malate [cytosol]

37. nadh c+nadp c+2.0h e→2.0h c+nad c+nadph c (THD2__cytop), EC 1.6.1.1
   nadh c Nicotinamide adenine dinucleotide - reduced [cytosol] + nadp c Nicotinamide adenine dinucleotide phosphate [cytosol] + 2 h e H+ [extracellular space] → 2 h c H+ [cytosol] + nadph c Nicotinamide adenine dinucleotide phosphate - reduced [cytosol] + nad c Nicotinamide adenine dinucleotide [cytosol]
   Genes: WP_014621055 or WP_011680907

38. h e+thm e→h c+thm c (THMt2__cytop)
   h e H+ [extracellular space] + thm e Thiamin [extracellular space] → h c H+ [cytosol] + thm c Thiamin [cytosol]

39. h e+met L e→h c+met L c (METt2r__cytop)
   h e H+ [extracellular space] + met L e L-Methionine [extracellular space] → h c H+ [cytosol] + met L c L-Methionine [cytosol]

40. asp L e+h e→asp L c+h c (ASPt2r__cytop)
   h e H+ [extracellular space] + asp L e L-Aspartate [extracellular space] → h c H+ [cytosol] + asp L c L-Aspartate [cytosol]

41. h e+2pg e→2pg c+h c (2PGt6__cytop)
   h e H+ [extracellular space] + 2pg e D-Glycerate 2-phosphate [extracellular space] → h c H+ [cytosol] + 2pg c D-Glycerate 2-phosphate [cytosol]

42. cytd e+h e→cytd c+h c (CYTDt2__cytop)
   h e H+ [extracellular space] + cytd e Cytidine [extracellular space] → h c H+ [cytosol] + cytd c Cytidine [cytosol]

43. h e+mn2 e→h c+mn2 c (MNt2__cytop)
   h e H+ [extracellular space] + mn2 e Manganese [extracellular space] → h c H+ [cytosol] + mn2 c Manganese [cytosol]
   Genes: WP_014621797

44. h e+icit e→h c+icit c (ICITt2__cytop)
   icit e Isocitrate [extracellular space] + h e H+ [extracellular space] → h c H+ [cytosol] + icit c Isocitrate [cytosol]

45. h e+uri e→h c+uri c (URIt2__cytop)
   h e H+ [extracellular space] + uri e Uridine [extracellular space] → h c H+ [cytosol] + uri c Uridine [cytosol]

46. h e+ribflv e→h c+ribflv c (RIBFLVt2__cytop)
   h e H+ [extracellular space] + ribflv e Riboflavin C17H20N4O6 [extracellular space] → h c H+ [cytosol] + ribflv c Riboflavin C17H20N4O6 [cytosol]

47. dgsn e+h e→dgsn c+h c (DGSNt2__cytop)
   dgsn e Deoxyguanosine [extracellular space] + h e H+ [extracellular space] → h c H+ [cytosol] + dgsn c Deoxyguanosine [cytosol]

48. adn e+h e→adn c+h c (ADNt2__cytop)
   h e H+ [extracellular space] + adn e Adenosine [extracellular space] → h c H+ [cytosol] + adn c Adenosine [cytosol]

49. h e+ser L e→h c+ser L c (SERt2r__cytop)
   h e H+ [extracellular space] + ser L e L-Serine [extracellular space] → h c H+ [cytosol] + ser L c L-Serine [cytosol]
   Genes: WP_011681085 or WP_014621719

50. h e+trp L e→h c+trp L c (TRPt2r__cytop)
   h e H+ [extracellular space] + trp L e L-Tryptophan [extracellular space] → h c H+ [cytosol] + trp L c L-Tryptophan [cytosol]
   Genes: WP_011681085 or WP_014621719

51. dad 2 e+h e→dad 2 c+h c (DADNt2__cytop)
   h e H+ [extracellular space] + dad 2 e Deoxyadenosine [extracellular space] → h c H+ [cytosol] + dad 2 c Deoxyadenosine [cytosol]

52. gln L e+h e→gln L c+h c (GLNt2r__cytop)
   h e H+ [extracellular space] + gln L e L-Glutamine [extracellular space] → h c H+ [cytosol] + gln L c L-Glutamine [cytosol]

53. gln L e⇌gln L c (GLNt__cytop)
   gln L e L-Glutamine [extracellular space] ⇌ gln L c L-Glutamine [cytosol]

54. h e+malt e→h c+malt c (MALTt2__cytop)
   h e H+ [extracellular space] + malt e Maltose C12H22O11 [extracellular space] → h c H+ [cytosol] + malt c Maltose C12H22O11 [cytosol]

55. h e+xan e→h c+xan c (XANt2__cytop)
   h e H+ [extracellular space] + xan e Xanthine [extracellular space] → h c H+ [cytosol] + xan c Xanthine [cytosol]
   Genes: WP_002953094

56. h e+glcn D e→h c+glcn D c (GLCNt2ir__cytop)
   h e H+ [extracellular space] + glcn__D_e_D Gluconate C6H11O7 [extracellular space] → h c H+ [cytosol] + glcn__D_c_D Gluconate C6H11O7 [cytosol]

57. duri e+h e→duri c+h c (DURIt2__cytop)
   h e H+ [extracellular space] + duri e Deoxyuridine [extracellular space] → h c H+ [cytosol] + duri c Deoxyuridine [cytosol]

58. h e+thymd e→h c+thymd c (THMDt2__cytop)
   thymd e Thymidine C10H14N2O5 [extracellular space] + h e H+ [extracellular space] → thymd c Thymidine C10H14N2O5 [cytosol] + h c H+ [cytosol]

59. dcyt e+h e→dcyt c+h c (DCYTt2__cytop)
   h e H+ [extracellular space] + dcyt e Deoxycytidine [extracellular space] → h c H+ [cytosol] + dcyt c Deoxycytidine [cytosol]

60. h e+3pg e→3pg c+h c (3PGt6__cytop)
   h e H+ [extracellular space] + 3pg e 3-Phospho-D-glycerate [extracellular space] → h c H+ [cytosol] + 3pg c 3-Phospho-D-glycerate [cytosol]

61. h e+ppa e→h c+ppa c (PPAt6__cytop)
   h e H+ [extracellular space] + ppa e Propionate (n-C3:0) [extracellular space] → h c H+ [cytosol] + ppa c Propionate (n-C3:0) [cytosol]

62. h e+tyr L e→h c+tyr L c (TYRt2r__cytop)
   h e H+ [extracellular space] + tyr L e L-Tyrosine [extracellular space] → tyr L c L-Tyrosine [cytosol] + h c H+ [cytosol]
   Genes: WP_011681085 or WP_014621719

63. tyr L e⇌tyr L c (TYRt__cytop)
   tyr L e L-Tyrosine [extracellular space] ⇌ tyr L c L-Tyrosine [cytosol]

64. h e+glu D e→glu D c+h c (GLU_Dt2__cytop)
   h e H+ [extracellular space] + glu D e D-Glutamate [extracellular space] → h c H+ [cytosol] + glu D c D-Glutamate [cytosol]

65. btn e+h e→btn c+h c (BTNt2i__cytop)
   btn e Biotin [extracellular space] + h e H+ [extracellular space] → h c H+ [cytosol] + btn c Biotin [cytosol]

66. asn L e+h e→asn L c+h c (ASNt2r__cytop)
   asn L e L-Asparagine [extracellular space] + h e H+ [extracellular space] → h c H+ [cytosol] + asn L c L-Asparagine [cytosol]

67. gsn e+h e→gsn c+h c (GSNt2__cytop)
   h e H+ [extracellular space] + gsn e Guanosine [extracellular space] → h c H+ [cytosol] + gsn c Guanosine [cytosol]

68. arg L e+h e→arg L c+h c (ARGt2r__cytop)
   arg L e L-Arginine [extracellular space] + h e H+ [extracellular space] → h c H+ [cytosol] + arg L c L-Arginine [cytosol]
   Genes: WP_011681085 or WP_014621719 or WP_014621426

69. h e+tre e→h c+tre c (TREt2__cytop)
   tre e Trehalose [extracellular space] + h e H+ [extracellular space] → h c H+ [cytosol] + tre c Trehalose [cytosol]

70. h e+thr L e→h c+thr L c (THRt2r__cytop)
   thr L e L-Threonine [extracellular space] + h e H+ [extracellular space] → thr L c L-Threonine [cytosol] + h c H+ [cytosol]

71. na1 e⇌na1 c (NAt__cytop)
   na1 e Sodium [extracellular space] ⇌ na1 c Sodium [cytosol]

72. 3hoxpac_e⇌ (EX_3hoxpac_e__cytop)
   3hoxpac e 3 Hydroxyphenylacetic acid C8H8O3 [extracellular space] → 3hoxpac_e_3 Hydroxyphenylacetic acid C8H8O3_C8H8O3 [outside]

73. o2 e⇌o2 c (O2t__cytop)
   o2 e O2 O2 [extracellular space] ⇌ o2 c O2 O2 [cytosol]

74. glyclt_e⇌ (EX_glyclt_e__cytop)
   glyclt e Glycolate C2H3O3 [extracellular space] → glyclt_e_Glycolate C2H3O3_C2H3O3 [outside]

75. xyl D e→xu5p D c (XYLpts__cytop)
   xyl D e D-Xylose [extracellular space] → xu5p D c D-Xylulose 5-phosphate [cytosol]

76. pep c+xyl D e→pyr c+xu5p D c (ARApts__cytop)
   xyl D e D-Xylose [extracellular space] + pep c Phosphoenolpyruvate [cytosol] → xu5p D c D-Xylulose 5-phosphate [cytosol] + pyr c Pyruvate [cytosol]

77. atp c+h2o c+ser L e→adp c+h c+pi c+ser L c (SERabc__cytop)
   atp c ATP C10H12N5O13P3 [cytosol] + h2o c H2O H2O [cytosol] + ser L e L-Serine [extracellular space] → pi c Phosphate [cytosol] + adp c ADP C10H12N5O10P2 [cytosol] + h c H+ [cytosol] + ser L c L-Serine [cytosol]

78. atp c+h2o c+glc D e→adp c+glc D c+h c+pi c (GLCabc__cytop), EC 3.6.3.17
   glc D e D-Glucose [extracellular space] + atp c ATP C10H12N5O13P3 [cytosol] + h2o c H2O H2O [cytosol] → pi c Phosphate [cytosol] + adp c ADP C10H12N5O10P2 [cytosol] + h c H+ [cytosol] + glc D c D-Glucose [cytosol]

79. lcts_e⇌ (EX_lcts_e__cytop)
   lcts e Lactose C12H22O11 [extracellular space] → lcts_e_Lactose C12H22O11_C12H22O11 [outside]

80. arab L e⇌arab L c (ARAB_Lt__cytop)
   arab L e L-Arabinose [extracellular space] ⇌ arab L c L-Arabinose [cytosol]

81. ribflv_e⇌ (EX_ribflv_e__cytop)
   ribflv e Riboflavin C17H20N4O6 [extracellular space] ⇌ ribflv_e_Riboflavin C17H20N4O6_C17H20N4O6 [outside]

82. nac e⇌nac c (NACt__cytop)
   nac e Nicotinate [extracellular space] ⇌ nac c Nicotinate [cytosol]

83. pydxn e⇌pydxn c (PYDXNtr__cytop)
   pydxn e Pyridoxine [extracellular space] ⇌ pydxn c Pyridoxine [cytosol]

84. unknown rbfdeg e⇌ (EX_unknown_rbfdeg_e__cytop)
   unknown rbfdeg e Unknown riboflavin degradation product [extracellular space] → unknown_rbfdeg_e_Unknown riboflavin degradation product_C10H14N2O5 [outside]

85. murein4px4p_e⇌ (EX_murein4px4p_e__cytop)
   murein4px4p e Two disacharide linked murein units, tetrapeptide corsslinked tetrapeptide (A2pm->D-ala) (middle of chain) [extracellular space] → murein4px4p_e_Two disacharide linked murein units, tetrapeptide corsslinked tetrapeptide (A2pm->D-ala) (middle of chain)_C74H112N14O39 [outside]

86. atp c+h2o c+asn L e→adp c+asn L c+h c+pi c (ASNabc__cytop)
   asn L e L-Asparagine [extracellular space] + atp c ATP C10H12N5O13P3 [cytosol] + h2o c H2O H2O [cytosol] → pi c Phosphate [cytosol] + adp c ADP C10H12N5O10P2 [cytosol] + h c H+ [cytosol] + asn L c L-Asparagine [cytosol]

87. atp c+h2o c+mn2 e→adp c+h c+mn2 c+pi c (MNabc__cytop), EC 3.6.3.35
   mn2 e Manganese [extracellular space] + atp c ATP C10H12N5O13P3 [cytosol] + h2o c H2O H2O [cytosol] → pi c Phosphate [cytosol] + adp c ADP C10H12N5O10P2 [cytosol] + h c H+ [cytosol] + mn2 c Manganese [cytosol]

88. xyl D e⇌xyl D c (XYLt__cytop)
   xyl D e D-Xylose [extracellular space] ⇌ xyl D c D-Xylose [cytosol]

89. atp c+h2o c+lys L e→adp c+h c+lys L c+pi c (LYSabc__cytop), EC 3.6.3.21
   lys L e L-Lysine [extracellular space] + atp c ATP C10H12N5O13P3 [cytosol] + h2o c H2O H2O [cytosol] → pi c Phosphate [cytosol] + adp c ADP C10H12N5O10P2 [cytosol] + h c H+ [cytosol] + lys L c L-Lysine [cytosol]
   Genes: WP_023909361

90. unknown rbfdeg e⇌unknown rbfdeg c (UNK_RBFDEGt__cytop)
   unknown rbfdeg e Unknown riboflavin degradation product [extracellular space] ⇌ unknown rbfdeg c Unknown riboflavin degradation product [cytosol]

91. ch4s e⇌ch4s c (CH4St__cytop)
   ch4s e Methanethiol CH4S [extracellular space] ⇌ ch4s c Methanethiol CH4S [cytosol]

92. s_e⇌ (EX_s_e__cytop)
   s e Sulfur [extracellular space] → s e Sulfur S [outside]

93. atp c+h2o c+ni2 e→adp c+h c+ni2 c+pi c (NIabc__cytop), EC 3.6.3.24
   ni2 e Nickel [extracellular space] + atp c ATP C10H12N5O13P3 [cytosol] + h2o c H2O H2O [cytosol] → pi c Phosphate [cytosol] + adp c ADP C10H12N5O10P2 [cytosol] + h c H+ [cytosol] + ni2 c Nickel [cytosol]

94. murein5p5p_e⇌ (EX_murein5p5p_e__cytop)
   murein5p5p e Two linked disacharide pentapeptide murein units (uncrosslinked, middle of chain) [extracellular space] → murein5p5p_e_Two linked disacharide pentapeptide murein units (uncrosslinked, middle of chain)_C80H124N16O42 [outside]

95. fe3_e⇌ (EX_fe3_e__cytop)
   fe3 e Iron (Fe3+) [extracellular space] ⇌ fe3_e_Iron (Fe3+)_Fe [outside]

96. udcpdp_e⇌ (EX_udcpdp_e__cytop)
   udcpdp e Undecaprenyl diphosphate [extracellular space] → udcpdp_e_Undecaprenyl diphosphate_C55H89O7P2 [outside]

97. glyc3p_e⇌ (EX_glyc3p_e__cytop)
   glyc3p e Glycerol 3-phosphate [extracellular space] → glyc3p_e_Glycerol 3-phosphate_C3H7O6P [outside]

98. ch4 e⇌ch4 c (CH4t__cytop)
   ch4 e Methane [extracellular space] ⇌ ch4 c Methane [cytosol]

99. pep c+acgam e→acgam6p c+pyr c (ACGApts__cytop)
   acgam e N-Acetyl-D-glucosamine [extracellular space] + pep c Phosphoenolpyruvate [cytosol] → pyr c Pyruvate [cytosol] + acgam6p c N-Acetyl-D-glucosamine 6-phosphate [cytosol]

100. ppa_e⇌ (EX_ppa_e__cytop)
   ppa e Propionate (n-C3:0) [extracellular space] → ppa_e_Propionate (n-C3:0)_C3H5O2 [outside]

101. nh4 e⇌nh4 c (NH4t__cytop)
   nh4 e Ammonium [extracellular space] ⇌ nh4 c Ammonium [cytosol]
   Genes: WP_011225841

102. atp c+h2o c+ca2 e→adp c+ca2 c+h c+pi c (CA2abc__cytop), EC 3.6.3.8
   ca2 e Calcium [extracellular space] + atp c ATP C10H12N5O13P3 [cytosol] + h2o c H2O H2O [cytosol] → pi c Phosphate [cytosol] + adp c ADP C10H12N5O10P2 [cytosol] + h c H+ [cytosol] + ca2 c Calcium [cytosol]
   Genes: WP_041827423 or WP_014621455

103. s e⇌s c (St__cytop)
   s e Sulfur [extracellular space] ⇌ s c Sulfur [cytosol]

104. melib_e⇌ (EX_melib_e__cytop)
   melib e Melibiose C12H22O11 [extracellular space] → melib_e_Melibiose C12H22O11_C12H22O11 [outside]

105. dms_e⇌ (EX_dms_e__cytop)
   dms e Dimethyl sulfide [extracellular space] → dms_e_Dimethyl sulfide_C2H6S [outside]

106. atp c+h2o c+man e→adp c+h c+man c+pi c (MANabc__cytop)
   man e D-Mannose [extracellular space] + atp c ATP C10H12N5O13P3 [cytosol] + h2o c H2O H2O [cytosol] → man c D-Mannose [cytosol] + pi c Phosphate [cytosol] + adp c ADP C10H12N5O10P2 [cytosol] + h c H+ [cytosol]

107. glyb_e⇌ (EX_glyb_e__cytop)
   glyb e Glycine betaine [extracellular space] → glyb_e_Glycine betaine_C5H11NO2 [outside]

108. sucr_e⇌ (EX_sucr_e__cytop)
   sucr e Sucrose C12H22O11 [extracellular space] → sucr_e_Sucrose C12H22O11_C12H22O11 [outside]

109. 2pg_e⇌ (EX_2pg_e__cytop)
   2pg e D-Glycerate 2-phosphate [extracellular space] → 2pg_e_D-Glycerate 2-phosphate_C3H4O7P [outside]

110. h2o e⇌h2o c (H2Ot__cytop)
   h2o e H2O H2O [extracellular space] ⇌ h2o c H2O H2O [cytosol]

111. atp c+h2o c+malt e→adp c+h c+malt c+pi c (MALTabc__cytop), EC 3.6.3.19
   malt e Maltose C12H22O11 [extracellular space] + atp c ATP C10H12N5O13P3 [cytosol] + h2o c H2O H2O [cytosol] → pi c Phosphate [cytosol] + adp c ADP C10H12N5O10P2 [cytosol] + h c H+ [cytosol] + malt c Maltose C12H22O11 [cytosol]